# De Novo Triacylglycerol Biosynthesis TG(22:0/i-14:0/i-21:0) (SMP0102706, PW103746)

Organism: Mus musculus
Category: Metabolic
Propagated by homology from PW037465

## Reactions
1. NADH + Dihydroxyacetone phosphate + Hydrogen Ion => NAD + Glycerol 3-phosphate; catalysed by Glycerol-3-phosphate dehydrogenase [NAD(+)], cytoplasmic (Gpd1)
2. Docosanoyl-CoA + Glycerol 3-phosphate => Coenzyme A + LPA(22:0/0:0); catalysed by Glycerol-3-phosphate acyltransferase 1, mitochondrial (Gpam)
3. Transport: LPA(22:0/0:0) [Mitochondrial Outer Membrane] => LPA(22:0/0:0) [Endoplasmic Reticulum Membrane]
4. Isotetradecanoyl-CoA + LPA(22:0/0:0) => Coenzyme A + PA(22:0/i-14:0); catalysed by 1-acyl-sn-glycerol-3-phosphate acyltransferase beta (Agpat2)
5. Water + PA(22:0/i-14:0) => DG(22:0/i-14:0/0:0) + Phosphate; catalysed by Phosphatidate phosphatase LPIN1 (Lpin1)
6. Isoheneicosanoyl-CoA + DG(22:0/i-14:0/0:0) => Coenzyme A + TG(22:0/i-14:0/i-21:0); catalysed by Diacylglycerol O-acyltransferase 1 (Dgat1)

## Linked pathways
Glycolysis via Dihydroxyacetone phosphate

## Proteins
Diacylglycerol O-acyltransferase 1 (Dgat1, Q9Z2A7); Glycerol-3-phosphate acyltransferase 1, mitochondrial (Gpam, Q61586); Phosphatidate phosphatase LPIN1 (Lpin1, Q91ZP3); 1-acyl-sn-glycerol-3-phosphate acyltransferase beta (Agpat2, Q8K3K7); Glycerol-3-phosphate dehydrogenase [NAD(+)], cytoplasmic (Gpd1, P13707)

## Metabolites
Coenzyme A; DG(22:0/i-14:0/0:0); Dihydroxyacetone phosphate; Docosanoyl-CoA; Glycerol 3-phosphate; Hydrogen Ion; Isoheneicosanoyl-CoA; Isotetradecanoyl-CoA; LPA(22:0/0:0); NAD; NADH; PA(22:0/i-14:0); Phosphate; TG(22:0/i-14:0/i-21:0); Water

## Summary
A triglyceride (TG, triacylglycerol, TAG, or triacylglyceride) is an ester derived from glycerol and three fatty acids. Triglycerides are the main constituents of body fat in humans and other animals, as well as vegetable fat. They are also present in the blood to enable the bidirectional transference of adipose fat and blood glucose from the liver, and are a major component of human skin oils (Wikipedia). De novo biosynthesis of triglycerides is also known as the phosphatidic acid pathway, and it is mainly associated with the liver and adipose tissue. All membrane-localized enzymes are coloured dark green in the image. First, dihydroxyacetone phosphate (or glycerone phosphate) from glycolysis is used by the cytosolic enzyme glycerol-3-phosphate dehydrogenase [NAD(+)] to synthesize sn-glycerol 3-phosphate. Second, the mitochondrial outer membrane enzyme glycerol-3-phosphate acyltransferase esterifies an acyl-group to the sn-1 position of sn-glycerol 3-phosphate to form 1-acyl-sn-glycerol 3-phosphate (lysophosphatidic acid or LPA). The next three steps are localized to the endoplasmic reticulum membrane. The enzyme 1-acyl-sn-glycerol-3-phosphate acyltransferase converts LPA into phosphatidic acid (1,2-diacyl-sn-glycerol 3-phosphate) by esterifying an acyl-group to the sn-2 position of the glycerol backbone. Next, magnesium-dependent phosphatidate phosphatase catalyzes the conversion of phosphatidic acid into diacylglycerol. Last, the enzyme diacylglycerol O-acyltransferase synthesizes triacylglycerol from diacylglycerol and a fatty acyl-CoA.

## References
PMID 8944226